Leuconostoc_mesenteroides_subsp_cremoris_ATCC_19254 (opencobra/cobratoolbox): Transport, extracellular
Organism: Leuconostoc mesenteroides
111 reactions and 89 genes.

reaction | equation | compartment | EC | gene rule | PMID
4-Hydroxybenzoate transport via proton symport | H+ [extracellular space] + 4-hydroxybenzoate [extracellular space] <-> H+ [cytosol] + 4-hydroxybenzoate [cytosol] | several | - | - | -
acetaldehyde reversible transport | acetaldehyde [extracellular space] <-> acetaldehyde [cytosol] | several | - | - | -
acetate transporter | acetate [extracellular space] <-> acetate [cytosol] | several | - | - | -
L-alanyl-L-aspartate transport via ABC system | H2O [cytosol] + ATP [cytosol] + L-alanyl-L-aspartate [extracellular space] -> H+ [cytosol] + phosphate [cytosol] + ADP [cytosol] + L-alanyl-L-aspartate [cytosol] | several | - | (586220.3.peg.1194 and 586220.3.peg.1195 and 586220.3.peg.1196 and 586220.3.peg.1197) or (586220.3.peg.1260 and 586220.3.peg.1261 and 586220.3.peg.1262 and 586220.3.peg.1385) or 586220.3.peg.861 | -
L-alanyl-L-glutamine transport via ABC system | H2O [cytosol] + ATP [cytosol] + L-alanyl-L-glutamine [extracellular space] -> H+ [cytosol] + phosphate [cytosol] + ADP [cytosol] + L-alanyl-L-glutamine [cytosol] | several | - | (586220.3.peg.1194 and 586220.3.peg.1195 and 586220.3.peg.1196 and 586220.3.peg.1197) or (586220.3.peg.1260 and 586220.3.peg.1261 and 586220.3.peg.1262 and 586220.3.peg.1385) or 586220.3.peg.861 | -
L-alanyl-L-glutamate transport via ABC system | H2O [cytosol] + ATP [cytosol] + L-alanyl-L-glutamate [extracellular space] -> H+ [cytosol] + phosphate [cytosol] + ADP [cytosol] + L-alanyl-L-glutamate [cytosol] | several | - | (586220.3.peg.1194 and 586220.3.peg.1195 and 586220.3.peg.1196 and 586220.3.peg.1197) or (586220.3.peg.1260 and 586220.3.peg.1261 and 586220.3.peg.1262 and 586220.3.peg.1385) or 586220.3.peg.861 | -
L-alanylglycine transport via ABC system | H2O [cytosol] + ATP [cytosol] + L-alanylglycine [extracellular space] -> H+ [cytosol] + phosphate [cytosol] + ADP [cytosol] + L-alanylglycine [cytosol] | several | - | (586220.3.peg.1194 and 586220.3.peg.1195 and 586220.3.peg.1196 and 586220.3.peg.1197) or (586220.3.peg.1260 and 586220.3.peg.1261 and 586220.3.peg.1262 and 586220.3.peg.1385) or 586220.3.peg.861 | -
L-alanyl-L-histidine transport via ABC system | H2O [cytosol] + ATP [cytosol] + L-alanyl-L-histidine [extracellular space] -> H+ [cytosol] + phosphate [cytosol] + ADP [cytosol] + L-alanyl-L-histidine [cytosol] | several | - | (586220.3.peg.1194 and 586220.3.peg.1195 and 586220.3.peg.1196 and 586220.3.peg.1197) or (586220.3.peg.1260 and 586220.3.peg.1261 and 586220.3.peg.1262 and 586220.3.peg.1385) or 586220.3.peg.861 | -
L-alanyl-L-leucine transport via ABC system | H2O [cytosol] + ATP [cytosol] + L-alanyl-L-leucine [extracellular space] -> H+ [cytosol] + phosphate [cytosol] + ADP [cytosol] + L-alanyl-L-leucine [cytosol] | several | - | (586220.3.peg.1194 and 586220.3.peg.1195 and 586220.3.peg.1196 and 586220.3.peg.1197) or (586220.3.peg.1260 and 586220.3.peg.1261 and 586220.3.peg.1262 and 586220.3.peg.1385) or 586220.3.peg.861 | -
L-alanyl-L-threonine transport via ABC system | H2O [cytosol] + ATP [cytosol] + L-alanyl-L-threonine [extracellular space] -> H+ [cytosol] + phosphate [cytosol] + ADP [cytosol] + L-alanyl-L-threonine [cytosol] | several | - | (586220.3.peg.1194 and 586220.3.peg.1195 and 586220.3.peg.1196 and 586220.3.peg.1197) or (586220.3.peg.1260 and 586220.3.peg.1261 and 586220.3.peg.1262 and 586220.3.peg.1385) or 586220.3.peg.861 | -
L-alanine reversible transport via proton symport | H+ [extracellular space] + L-alanine [extracellular space] <-> H+ [cytosol] + L-alanine [cytosol] | several | - | - | -
L-arabinose transport via ABC system | H2O [cytosol] + ATP [cytosol] + L-arabinose [extracellular space] -> H+ [cytosol] + phosphate [cytosol] + L-arabinose [cytosol] + ADP [cytosol] | several | 3.6.3.17 | 586220.3.peg.1113 and 586220.3.peg.1114 | -
L-arganine reversible transport via proton symport | H+ [extracellular space] + L-argininium(1+) [extracellular space] <-> H+ [cytosol] + L-argininium(1+) [cytosol] | several | - | - | -
arsenobetaine transport in via ABC system | H2O [cytosol] + ATP [cytosol] + Arsenobetaine [extracellular space] -> H+ [cytosol] + phosphate [cytosol] + ADP [cytosol] + Arsenobetaine [cytosol] | several | - | 586220.3.peg.846 and 586220.3.peg.847 | -
L-asparagine reversible transport via proton symport | H+ [extracellular space] + L-asparagine [extracellular space] <-> H+ [cytosol] + L-asparagine [cytosol] | several | - | - | -
L-aspartate reversible transport via proton symport | H+ [extracellular space] + L-aspartate(1-) [extracellular space] <-> H+ [cytosol] + L-aspartate(1-) [cytosol] | several | - | - | -
Biotin transport via ABC system | H2O [cytosol] + ATP [cytosol] + Biotin [extracellular space] -> H+ [cytosol] + phosphate [cytosol] + ADP [cytosol] + Biotin [cytosol] | several | - | 586220.3.peg.1434 or 586220.3.peg.688 | -
calcium transport via ABC system | H2O [cytosol] + ATP [cytosol] + calcium(2+) [extracellular space] -> H+ [cytosol] + phosphate [cytosol] + ADP [cytosol] + calcium(2+) [cytosol] | several | 3.6.3, 3.6.3.8 | - | -
cadmium transport out via ABC system | H2O [cytosol] + ATP [cytosol] + Cadmium [cytosol] -> H+ [cytosol] + phosphate [cytosol] + ADP [cytosol] + Cadmium [extracellular space] | several | 3.6.3.3, 3.6.3.46 | 586220.3.peg.1126 and 586220.3.peg.1718 | -
cadmium transport out via antiport, reversible | H+ [extracellular space] + Cadmium [cytosol] + potassium [extracellular space] <-> H+ [cytosol] + Cadmium [extracellular space] + potassium [cytosol] | several | - | 586220.3.peg.866 | -
potassium proton antiporter | H+ [extracellular space] + potassium [cytosol] <-> H+ [cytosol] + potassium [extracellular space] | several | - | 586220.3.peg.1144 and 586220.3.peg.1145 | -
Zinc transport out via antiport | H+ [extracellular space] + potassium [extracellular space] + Zinc [cytosol] <-> H+ [cytosol] + potassium [cytosol] + Zinc [extracellular space] | several | - | 586220.3.peg.866 | -
zinc transport via ABC system | H2O [cytosol] + ATP [cytosol] + Zinc [extracellular space] -> H+ [cytosol] + phosphate [cytosol] + ADP [cytosol] + Zinc [cytosol] | several | 3.6.3.5 | (586220.3.peg.1119 and 586220.3.peg.453 and 586220.3.peg.454 and 586220.3.peg.889 and 586220.3.peg.890) or (586220.3.peg.1119 and 586220.3.peg.453 and 586220.3.peg.454 and 586220.3.peg.889 and 586220.3.peg.890) | -
L-cysteinylglycine transport via ABC system | H2O [cytosol] + ATP [cytosol] + L-cysteinylglycine [extracellular space] -> H+ [cytosol] + phosphate [cytosol] + ADP [cytosol] + L-cysteinylglycine [cytosol] | several | - | (586220.3.peg.1194 and 586220.3.peg.1195 and 586220.3.peg.1196 and 586220.3.peg.1197) or (586220.3.peg.1260 and 586220.3.peg.1261 and 586220.3.peg.1262 and 586220.3.peg.1385) or 586220.3.peg.861 | -
CO2 transporter via diffusion | CO2 [extracellular space] <-> CO2 [cytosol] | several | - | - | -
Crotono-betaine ABC transport | H2O [cytosol] + ATP [cytosol] + crotonobetaine [extracellular space] -> H+ [cytosol] + phosphate [cytosol] + ADP [cytosol] + crotonobetaine [cytosol] | several | - | 586220.3.peg.846 and 586220.3.peg.847 | -
L-cysteine reversible transport via proton symport | H+ [extracellular space] + L-cysteine [extracellular space] <-> H+ [cytosol] + L-cysteine [cytosol] | several | - | - | -
Cobalt transport via ABC system | H2O [cytosol] + ATP [cytosol] + Co2+ [extracellular space] -> H+ [cytosol] + phosphate [cytosol] + ADP [cytosol] + Co2+ [cytosol] | several | - | - | -
ethanol reversible transport | ethanol [extracellular space] <-> ethanol [cytosol] | several | - | - | -
iron (II) transport via ABC system | H2O [cytosol] + ATP [cytosol] + Fe2+ [extracellular space] -> H+ [cytosol] + phosphate [cytosol] + ADP [cytosol] + Fe2+ [cytosol] | several | - | 586220.3.peg.1448 and 586220.3.peg.1449 | -
iron (III) transport via ABC system | H2O [cytosol] + ATP [cytosol] + Fe3+ [extracellular space] -> H+ [cytosol] + phosphate [cytosol] + ADP [cytosol] + Fe3+ [cytosol] | several | 3.6.3.30 | - | -
Folate transport via ECF transporter | H2O [cytosol] + ATP [cytosol] + Folate [extracellular space] -> H+ [cytosol] + phosphate [cytosol] + ADP [cytosol] + Folate [cytosol] | several | - | - | -
formate transport in via proton symport | H+ [extracellular space] + Formate [extracellular space] <-> H+ [cytosol] + Formate [cytosol] | several | - | 586220.3.peg.235 | -
fumarate reversible transport via symport | H+ [extracellular space] + Fumarate [extracellular space] <-> H+ [cytosol] + Fumarate [cytosol] | several | - | - | -
D-galactose transport via ABC system | H2O [cytosol] + ATP [cytosol] + D-Galactose [extracellular space] -> H+ [cytosol] + phosphate [cytosol] + ADP [cytosol] + D-Galactose [cytosol] | several | 3.6.3.17 | - | -
gbbtn[c] ABC transport | H2O [cytosol] + ATP [cytosol] + gamma-butyrobetaine [extracellular space] -> H+ [cytosol] + phosphate [cytosol] + ADP [cytosol] + gamma-butyrobetaine [cytosol] | several | - | 586220.3.peg.846 and 586220.3.peg.847 | -
D-gluconate transport via proton symport, reversible | H+ [extracellular space] + D-gluconate [extracellular space] <-> H+ [cytosol] + D-gluconate [cytosol] | several | - | 586220.3.peg.651 | -
D-glucose transport via ABC system | H2O [cytosol] + ATP [cytosol] + D-glucose [extracellular space] -> H+ [cytosol] + phosphate [cytosol] + ADP [cytosol] + D-glucose [cytosol] | several | 3.6.3.17 | 586220.3.peg.1113 and 586220.3.peg.1114 | -
D-glucose transport via PEP:Pyr PTS | Phosphoenolpyruvate [cytosol] + D-glucose [extracellular space] -> pyruvate [cytosol] + D-Glucose 6-phosphate [cytosol] | several | - | (586220.3.peg.1363 and 586220.3.peg.1364 and 586220.3.peg.698) or 586220.3.peg.698 | -
L-glutamine transport via ABC system | H2O [cytosol] + ATP [cytosol] + L-glutamine [extracellular space] -> H+ [cytosol] + phosphate [cytosol] + ADP [cytosol] + L-glutamine [cytosol] | several | 3.6.3.21 | 586220.3.peg.1266 and 586220.3.peg.16 | -
L-glutamate transport via proton symport, reversible | H+ [extracellular space] + L-glutamate(1-) [extracellular space] <-> H+ [cytosol] + L-glutamate(1-) [cytosol] | several | - | - | -
Glycyl-L-asparagine transport via ABC system | H2O [cytosol] + ATP [cytosol] + Glycyl-L-asparagine [extracellular space] -> H+ [cytosol] + phosphate [cytosol] + ADP [cytosol] + Glycyl-L-asparagine [cytosol] | several | - | (586220.3.peg.1194 and 586220.3.peg.1195 and 586220.3.peg.1196 and 586220.3.peg.1197) or (586220.3.peg.1260 and 586220.3.peg.1261 and 586220.3.peg.1262 and 586220.3.peg.1385) or 586220.3.peg.861 | -
Glycyl-L-aspartate transport via ABC system | H2O [cytosol] + ATP [cytosol] + Glycyl-L-aspartate [extracellular space] -> H+ [cytosol] + phosphate [cytosol] + ADP [cytosol] + Glycyl-L-aspartate [cytosol] | several | - | (586220.3.peg.1194 and 586220.3.peg.1195 and 586220.3.peg.1196 and 586220.3.peg.1197) or (586220.3.peg.1260 and 586220.3.peg.1261 and 586220.3.peg.1262 and 586220.3.peg.1385) or 586220.3.peg.861 | -
Glycine betaine transport via ABC system | H2O [cytosol] + ATP [cytosol] + glycine betaine [extracellular space] -> H+ [cytosol] + phosphate [cytosol] + ADP [cytosol] + glycine betaine [cytosol] | several | - | (586220.3.peg.391 and 586220.3.peg.392) or (586220.3.peg.846 and 586220.3.peg.847) | -
Gly-Cys ABC transporter | H2O [cytosol] + ATP [cytosol] + Gly-Cys [extracellular space] -> H+ [cytosol] + phosphate [cytosol] + ADP [cytosol] + Gly-Cys [cytosol] | several | - | (586220.3.peg.1194 and 586220.3.peg.1195 and 586220.3.peg.1196 and 586220.3.peg.1197) or (586220.3.peg.1260 and 586220.3.peg.1261 and 586220.3.peg.1262 and 586220.3.peg.1385) or 586220.3.peg.861 | -
glycerol transport via channel | Glycerol [cytosol] <-> Glycerol [extracellular space] | several | - | 586220.3.peg.236 | -
Glycyl-L-glutamine transport via ABC system | H2O [cytosol] + ATP [cytosol] + Glycyl-L-glutamine [extracellular space] -> H+ [cytosol] + phosphate [cytosol] + ADP [cytosol] + Glycyl-L-glutamine [cytosol] | several | - | (586220.3.peg.1194 and 586220.3.peg.1195 and 586220.3.peg.1196 and 586220.3.peg.1197) or (586220.3.peg.1260 and 586220.3.peg.1261 and 586220.3.peg.1262 and 586220.3.peg.1385) or 586220.3.peg.861 | -
Glycyl-L-glutamate transport via ABC system | H2O [cytosol] + ATP [cytosol] + Glycyl-L-glutamate [extracellular space] -> H+ [cytosol] + phosphate [cytosol] + ADP [cytosol] + Glycyl-L-glutamate [cytosol] | several | - | (586220.3.peg.1194 and 586220.3.peg.1195 and 586220.3.peg.1196 and 586220.3.peg.1197) or (586220.3.peg.1260 and 586220.3.peg.1261 and 586220.3.peg.1262 and 586220.3.peg.1385) or 586220.3.peg.861 | -
transport of Glycylleucine by the apical PEPT1 amino acid transporters across the brush border cells of the enterocytes of the intestine and renal cells | H+ [extracellular space] + Glycylleucine [extracellular space] -> H+ [cytosol] + Glycylleucine [cytosol] | several | - | (586220.3.peg.1194 and 586220.3.peg.1195 and 586220.3.peg.1196 and 586220.3.peg.1197) or (586220.3.peg.1260 and 586220.3.peg.1261 and 586220.3.peg.1262 and 586220.3.peg.1385) or 586220.3.peg.861 | -
Glycyl-L-methionine transport via ABC system | H2O [cytosol] + ATP [cytosol] + Glycyl-L-methionine [extracellular space] -> H+ [cytosol] + phosphate [cytosol] + ADP [cytosol] + Glycyl-L-methionine [cytosol] | several | - | (586220.3.peg.1194 and 586220.3.peg.1195 and 586220.3.peg.1196 and 586220.3.peg.1197) or (586220.3.peg.1260 and 586220.3.peg.1261 and 586220.3.peg.1262 and 586220.3.peg.1385) or 586220.3.peg.861 | -
Glycyl-L-phenylalanine transport via ABC system | H2O [cytosol] + ATP [cytosol] + Glycylphenylalanine [extracellular space] -> H+ [cytosol] + phosphate [cytosol] + ADP [cytosol] + Glycylphenylalanine [cytosol] | several | - | (586220.3.peg.1194 and 586220.3.peg.1195 and 586220.3.peg.1196 and 586220.3.peg.1197) or (586220.3.peg.1260 and 586220.3.peg.1261 and 586220.3.peg.1262 and 586220.3.peg.1385) or 586220.3.peg.861 | -
Glycyl-L-proline transport via ABC system | H2O [cytosol] + ATP [cytosol] + Glycylproline [extracellular space] -> H+ [cytosol] + phosphate [cytosol] + ADP [cytosol] + Glycylproline [cytosol] | several | - | (586220.3.peg.1194 and 586220.3.peg.1195 and 586220.3.peg.1196 and 586220.3.peg.1197) or (586220.3.peg.1260 and 586220.3.peg.1261 and 586220.3.peg.1262 and 586220.3.peg.1385) or 586220.3.peg.861 | -
Glycyl-L-tyrosine transport via ABC system | H2O [cytosol] + ATP [cytosol] + Glycyl-L-tyrosine [extracellular space] -> H+ [cytosol] + phosphate [cytosol] + ADP [cytosol] + Glycyl-L-tyrosine [cytosol] | several | - | (586220.3.peg.1194 and 586220.3.peg.1195 and 586220.3.peg.1196 and 586220.3.peg.1197) or (586220.3.peg.1260 and 586220.3.peg.1261 and 586220.3.peg.1262 and 586220.3.peg.1385) or 586220.3.peg.861 | -
glycine reversible transport via proton symport | H+ [extracellular space] + Glycine [extracellular space] <-> H+ [cytosol] + Glycine [cytosol] | several | - | - | -
H2O transport via diffusion | H2O [extracellular space] <-> H2O [cytosol] | several | - | - | -
hydrogen transport | Hydrogen [cytosol] <-> Hydrogen [extracellular space] | several | - | - | -
Mercury (Hg+2) ABC transporter | H2O [cytosol] + ATP [cytosol] + Hg2+ [cytosol] -> H+ [cytosol] + phosphate [cytosol] + ADP [cytosol] + Hg2+ [extracellular space] | several | - | 586220.3.peg.1126 and 586220.3.peg.1718 | -
L-histidine reversible transport via proton symport | H+ [extracellular space] + L-histidine [extracellular space] <-> H+ [cytosol] + L-histidine [cytosol] | several | - | - | -
Hypoxanthine transport | Hypoxanthine [extracellular space] <-> Hypoxanthine [cytosol] | several | - | 586220.3.peg.442 or 586220.3.peg.802 | -
L-isoleucine transport via ABC system | H2O [cytosol] + ATP [cytosol] + L-isoleucine [extracellular space] -> H+ [cytosol] + phosphate [cytosol] + ADP [cytosol] + L-isoleucine [cytosol] | several | - | 586220.3.peg.713 and 586220.3.peg.714 and 586220.3.peg.715 and 586220.3.peg.716 and 586220.3.peg.717 and 586220.3.peg.718 and 586220.3.peg.719 | -
L-isoleucine reversible transport via proton symport | H+ [extracellular space] + L-isoleucine [extracellular space] <-> H+ [cytosol] + L-isoleucine [cytosol] | several | - | 586220.3.peg.260 | -
Indole-3-acetate transport in via proton symport reversible | H+ [extracellular space] + indole-3-acetate [extracellular space] <-> H+ [cytosol] + indole-3-acetate [cytosol] | several | - | - | -
L-leucine transport via ABC system | H2O [cytosol] + ATP [cytosol] + L-leucine [extracellular space] -> H+ [cytosol] + phosphate [cytosol] + ADP [cytosol] + L-leucine [cytosol] | several | - | 586220.3.peg.713 and 586220.3.peg.714 and 586220.3.peg.715 and 586220.3.peg.716 and 586220.3.peg.717 and 586220.3.peg.718 and 586220.3.peg.719 | -
L-leucine reversible transport via proton symport | H+ [extracellular space] + L-leucine [extracellular space] <-> H+ [cytosol] + L-leucine [cytosol] | several | - | 586220.3.peg.260 | -
L-lysine reversible transport via proton symport | H+ [extracellular space] + L-lysinium(1+) [extracellular space] <-> H+ [cytosol] + L-lysinium(1+) [cytosol] | several | - | 586220.3.peg.1202 | -
maltose transport via ABC system | H2O [cytosol] + ATP [cytosol] + Maltose [extracellular space] -> H+ [cytosol] + phosphate [cytosol] + ADP [cytosol] + Maltose [cytosol] | several | 3.6.3.19 | 586220.3.peg.1113 and 586220.3.peg.1114 | -
mannotriose transport via ABC transporter | H2O [cytosol] + ATP [cytosol] + mannotriose (beta-1,4) [extracellular space] -> H+ [cytosol] + phosphate [cytosol] + ADP [cytosol] + mannotriose (beta-1,4) [cytosol] | several | - | - | -
D-mannose transport via PEP:Pyr PTS | Phosphoenolpyruvate [cytosol] + D-Mannose [extracellular space] -> pyruvate [cytosol] + D-Mannose 6-phosphate [cytosol] | several | - | 586220.3.peg.1350 and 586220.3.peg.1351 and 586220.3.peg.1352 and 586220.3.peg.1363 and 586220.3.peg.1364 | -
L-methionyl-L-alanine transport via ABC system | H2O [cytosol] + ATP [cytosol] + L-methionyl-L-alanine [extracellular space] -> H+ [cytosol] + phosphate [cytosol] + ADP [cytosol] + L-methionyl-L-alanine [cytosol] | several | - | (586220.3.peg.1194 and 586220.3.peg.1195 and 586220.3.peg.1196 and 586220.3.peg.1197) or (586220.3.peg.1260 and 586220.3.peg.1261 and 586220.3.peg.1262 and 586220.3.peg.1385) or 586220.3.peg.861 | -
D-methionine transport via ABC system | H2O [cytosol] + ATP [cytosol] + D-Methionine [extracellular space] -> H+ [cytosol] + phosphate [cytosol] + ADP [cytosol] + D-Methionine [cytosol] | several | - | 586220.3.peg.1302 and 586220.3.peg.785 and 586220.3.peg.786 and 586220.3.peg.789 | -
L-methionine S-oxide transport via ABC system | H2O [cytosol] + ATP [cytosol] + L-Methionine Sulfoxide [extracellular space] -> H+ [cytosol] + phosphate [cytosol] + ADP [cytosol] + L-Methionine Sulfoxide [cytosol] | several | - | 586220.3.peg.1302 and 586220.3.peg.785 and 586220.3.peg.786 and 586220.3.peg.789 | -
L-methionine-S-oxide reductase, reversible | Reduced thioredoxin + L-Methionine Sulfoxide <-> H2O + Oxidized thioredoxin + L-methionine | cytosol | - | 586220.3.peg.296 | -
L-methionine R-oxide transport via ABC system | H2O [cytosol] + ATP [cytosol] + L-methionine-R-sulfoxide [extracellular space] -> H+ [cytosol] + phosphate [cytosol] + ADP [cytosol] + L-methionine-R-sulfoxide [cytosol] | several | - | 586220.3.peg.1302 and 586220.3.peg.785 and 586220.3.peg.786 and 586220.3.peg.789 | -
L-methionine transport via ABC system | H2O [cytosol] + ATP [cytosol] + L-methionine [extracellular space] -> H+ [cytosol] + phosphate [cytosol] + ADP [cytosol] + L-methionine [cytosol] | several | - | 586220.3.peg.1302 and 586220.3.peg.785 and 586220.3.peg.786 and 586220.3.peg.789 | -
manganese transport in via proton symport | H+ [extracellular space] + Mn2+ [extracellular space] -> H+ [cytosol] + Mn2+ [cytosol] | several | - | 586220.3.peg.865 | -
Nicotinic acid transport by proton symport reversible | H+ [cytosol] + Nicotinate [cytosol] <-> H+ [extracellular space] + Nicotinate [extracellular space] | several | - | - | -
sodium proton antiporter (H:NA is 1:1) | H+ [extracellular space] + Sodium [cytosol] <-> H+ [cytosol] + Sodium [extracellular space] | several | - | 586220.3.peg.410 or 586220.3.peg.410 or 586220.3.peg.657 or 586220.3.peg.657 | -
NH4tb | Ammonium [extracellular space] <-> Ammonium [cytosol] | several | - | 586220.3.peg.921 | -
nickel transport via ABC system | H2O [cytosol] + ATP [cytosol] + nickel [extracellular space] -> H+ [cytosol] + phosphate [cytosol] + ADP [cytosol] + nickel [cytosol] | several | 3.6.3.24 | 586220.3.peg.1115 | -
NMN permease | NMN [extracellular space] -> NMN [cytosol] | several | - | 586220.3.peg.339 and 586220.3.peg.340 and 586220.3.peg.341 | -
o2 transport (diffusion) | O2 [extracellular space] <-> O2 [cytosol] | several | - | - | -
Lead (Pb+2) ABC transporter | H2O [cytosol] + ATP [cytosol] + Lead [cytosol] -> H+ [cytosol] + phosphate [cytosol] + ADP [cytosol] + Lead [extracellular space] | several | - | 586220.3.peg.1126 and 586220.3.peg.1718 | -
L-phenylalanine reversible transport via proton symport | H+ [extracellular space] + L-phenylalanine [extracellular space] <-> H+ [cytosol] + L-phenylalanine [cytosol] | several | - | - | -
phosphate transport via ABC system | H2O [cytosol] + ATP [cytosol] + phosphate [extracellular space] -> H+ [cytosol] + 2 phosphate [cytosol] + ADP [cytosol] | several | 3.6.3.27 | 586220.3.peg.609 and 586220.3.peg.610 and 586220.3.peg.611 and 586220.3.peg.612 and 586220.3.peg.613 and 586220.3.peg.615 and 586220.3.peg.616 | -
Pantothenate sodium symporter | Sodium [extracellular space] + (R)-Pantothenate [extracellular space] -> Sodium [cytosol] + (R)-Pantothenate [cytosol] | several | - | - | -
L-proline transport via ABC system | H2O [cytosol] + ATP [cytosol] + L-proline [extracellular space] -> H+ [cytosol] + phosphate [cytosol] + ADP [cytosol] + L-proline [cytosol] | several | - | 586220.3.peg.391 and 586220.3.peg.392 | -
Putrescine-ABC transport | H2O [cytosol] + ATP [cytosol] + Putrescine [extracellular space] -> H+ [cytosol] + phosphate [cytosol] + ADP [cytosol] + Putrescine [cytosol] | several | 3.6.3.31 | 586220.3.peg.1548 and 586220.3.peg.1549 and 586220.3.peg.1550 and 586220.3.peg.1551 | -
Pyridoxal transport | Pyridoxal [extracellular space] <-> Pyridoxal [cytosol] | several | - | - | -
riboflavin transport in via proton symport reversible | H+ [extracellular space] + Riboflavin [extracellular space] <-> H+ [cytosol] + Riboflavin [cytosol] | several | - | 586220.3.peg.49 | -
sulfate transport in via proton symport | H+ [extracellular space] + sulfate [extracellular space] <-> H+ [cytosol] + sulfate [cytosol] | several | - | - | -
spermidine transport via ABC system | H2O [cytosol] + ATP [cytosol] + Spermidine [extracellular space] -> H+ [cytosol] + phosphate [cytosol] + ADP [cytosol] + Spermidine [cytosol] | several | 3.6.3.31 | 586220.3.peg.1548 and 586220.3.peg.1549 and 586220.3.peg.1550 and 586220.3.peg.1551 | -
stachyose transport via ABC system (import) | H2O [cytosol] + ATP [cytosol] + Stachyose [extracellular space] -> H+ [cytosol] + phosphate [cytosol] + ADP [cytosol] + Stachyose [cytosol] | several | - | - | -
sucrose transport via PEP:Pyr PTS | Phosphoenolpyruvate [cytosol] + Sucrose [extracellular space] -> pyruvate [cytosol] + Sucrose 6-phosphate [cytosol] | several | - | 586220.3.peg.1363 and 586220.3.peg.1364 and 586220.3.peg.1446 | -
thiamine transport via ABC system | H2O [cytosol] + ATP [cytosol] + Thiamin [extracellular space] -> H+ [cytosol] + phosphate [cytosol] + ADP [cytosol] + Thiamin [cytosol] | several | - | 586220.3.peg.365 or 586220.3.peg.931 | -
L-threonine reversible transport via proton symport | H+ [extracellular space] + L-threonine [extracellular space] <-> H+ [cytosol] + L-threonine [cytosol] | several | - | - | -
trehalose transport via PEP:Pyr PTS | Phosphoenolpyruvate [cytosol] + Trehalose [extracellular space] -> pyruvate [cytosol] + alpha,alpha-Trehalose 6-phosphate [cytosol] | several | 2.7.1.69 | (586220.3.peg.1363 and 586220.3.peg.1364 and 586220.3.peg.695 and 586220.3.peg.696 and 586220.3.peg.697) or (586220.3.peg.1363 and 586220.3.peg.1364 and 586220.3.peg.695 and 586220.3.peg.696 and 586220.3.peg.697) | -
L-tyrosine reversible transport via proton symport | H+ [extracellular space] + L-tyrosine [extracellular space] <-> H+ [cytosol] + L-tyrosine [cytosol] | several | - | - | -
uracil transport in via proton symport reversible | H+ [extracellular space] + uracil [extracellular space] <-> H+ [cytosol] + uracil [cytosol] | several | - | 586220.3.peg.1224 | -
Urea transport via facilitate diffusion | Urea [extracellular space] <-> Urea [cytosol] | several | - | - | -
L-valine transport via ABC system | H2O [cytosol] + ATP [cytosol] + L-valine [extracellular space] -> H+ [cytosol] + phosphate [cytosol] + ADP [cytosol] + L-valine [cytosol] | several | - | 586220.3.peg.713 and 586220.3.peg.714 and 586220.3.peg.715 and 586220.3.peg.716 and 586220.3.peg.717 and 586220.3.peg.718 and 586220.3.peg.719 | -
L-valine reversible transport via proton symport | H+ [extracellular space] + L-valine [extracellular space] <-> H+ [cytosol] + L-valine [cytosol] | several | - | 586220.3.peg.260 | -
D-xylose reversible transport | aldehydo-D-xylose [extracellular space] <-> aldehydo-D-xylose [cytosol] | several | - | 586220.3.peg.1295 | -
Active transport | H+ [extracellular space] + Citrate [extracellular space] <-> H+ [cytosol] + Citrate [cytosol] | several | - | - | -
Major Facilitator(MFS) TCDB:2.A.1.14.6 | Chloride [extracellular space] <-> Chloride [cytosol] | several | - | 586220.3.peg.894 | -
Copper transport via ABC system | H2O [cytosol] + ATP [cytosol] + Cu2+ [extracellular space] -> H+ [cytosol] + phosphate [cytosol] + ADP [cytosol] + Cu2+ [cytosol] | several | 3.6.3.4 | 586220.3.peg.1126 and 586220.3.peg.1718 | -
Copper export via ATPase | H2O [cytosol] + ATP [cytosol] + Cu2+ [cytosol] -> H+ [cytosol] + phosphate [cytosol] + ADP [cytosol] + Cu2+ [extracellular space] | several | 3.6.3, 3.6.3.4 | 586220.3.peg.1126 and 586220.3.peg.1718 | -
malate-H+/na1[c]-lactate antiporter | 2 H+ [extracellular space] + (S)-malate(2-) [extracellular space] + (S)-lactate [cytosol] + Sodium [cytosol] <-> 2 H+ [cytosol] + (S)-lactate [extracellular space] + Sodium [extracellular space] + (S)-malate(2-) [cytosol] | several | - | 586220.3.peg.12 or (586220.3.peg.575 and 586220.3.peg.576) | -
Na+ lactate / malate H+ antiporter | H+ [cytosol] + (R)-lactate [extracellular space] + Sodium [extracellular space] + (S)-malate(2-) [cytosol] <-> H+ [extracellular space] + (R)-lactate [cytosol] + (S)-malate(2-) [extracellular space] + Sodium [cytosol] | several | - | 586220.3.peg.12 or (586220.3.peg.575 and 586220.3.peg.576) | -
na1[c]/malate symporter | (S)-malate(2-) [extracellular space] + Sodium [extracellular space] <-> Sodium [cytosol] + (S)-malate(2-) [cytosol] | several | - | 586220.3.peg.12 or (586220.3.peg.575 and 586220.3.peg.576) | -
magnesium transport via ABC system | H2O [cytosol] + ATP [cytosol] + magnesium [extracellular space] -> H+ [cytosol] + phosphate [cytosol] + ADP [cytosol] + magnesium [cytosol] | several | 3.6.3.2 | - | -
magnesium transport in/out via permease (no H+) | magnesium [cytosol] <-> magnesium [extracellular space] | several | - | 586220.3.peg.1017 | -